tarmodel (hongzhonglu/AlphaGEM): Phenylalanine, tyrosine and tryptophan biosynthesis
Organism: an organism or community that the file does not name
21 reactions and 14 genes.

1. 2-deoxy-D-arabino-heptulosonate 7-phosphate synthetase, EC 2.5.1.54
   D-erythrose 4-phosphate + H2O + phosphoenolpyruvate → 7-phospho-2-dehydro-3-deoxy-D-arabino-heptonic acid + phosphate  (mitochondrion)
   Genes: A0A1D8PGI8 or P79023

2. 3-deoxy-D-arabino-heptulosonate 7-phosphate synthetase, EC 2.5.1.54
   D-erythrose 4-phosphate + H2O + phosphoenolpyruvate → 7-phospho-2-dehydro-3-deoxy-D-arabino-heptonic acid + phosphate  (cytosol)
   Genes: P79023 or A0A1D8PGI8
   Evidence: PMID 2880280

3. 3-dehydroquinate synthase, EC 1.1.1.25, 2.5.1.19, 2.7.1.71, 4.2.1.10, 4.2.3.4
   7-phospho-2-dehydro-3-deoxy-D-arabino-heptonic acid → 3-dehydroquinate + phosphate  (cytosol)
   Genes: Q5AME2
   Evidence: PMID 6355828

4. 3-dehydroquinate dehydratase, EC 1.1.1.25, 2.5.1.19, 2.7.1.71, 4.2.1.10, 4.2.3.4
   3-dehydroquinate → 3-dehydroshikimate + H2O  (cytosol)
   Genes: Q5AME2

5. shikimate dehydrogenase, EC 1.1.1.25, 2.5.1.19, 2.7.1.71, 4.2.1.10, 4.2.3.4
   3-dehydroshikimate + H+ + NADPH → NADP(+) + shikimate  (cytosol)
   Genes: Q5AME2
   Evidence: PMID 6355828

6. prephenate dehydrogenase (NADP), EC 1.3.1.13
   NADP(+) + prephenate → 3-(4-hydroxyphenyl)pyruvate + CO2 + NADPH  (cytosol)
   Genes: Q5AMP2
   Evidence: PMID 2697638

7. tyrosine transaminase, EC 2.6.1.57, 2.6.1.7
   3-(4-hydroxyphenyl)pyruvate + L-alanine ⇌ L-tyrosine + pyruvate  (cytosol)
   Genes: A0A1D8PMC5
   Evidence: PMID 9491082, 9491083

8. phenylalanine transaminase, EC 2.6.1.58, 2.6.1.7
   L-phenylalanine + pyruvate ⇌ keto-phenylpyruvate + L-alanine  (cytosol)
   Genes: A0A1D8PMC5
   Evidence: PMID 9491082, 9491083
   Note: MetaNetX ID curated (PR #220) | KEGG ID curated (PR #220)

9. phenylalanine transaminase, EC 2.6.1.39, 2.6.1.57
   2-oxoglutarate + L-phenylalanine ⇌ keto-phenylpyruvate + L-glutamate  (cytosol)
   Genes: A0A1D8PG20
   Evidence: PMID 9491082, 9491083
   Note: MetaNetX ID curated (PR #220)

10. tryptophan transaminase, EC 2.6.1.57, 2.6.1.7
   keto-phenylpyruvate + L-tryptophan → indole-3-pyruvate + L-phenylalanine  (cytosol)
   Genes: A0A1D8PMC5
   Evidence: PMID 9491082, 9491083

11. shikimate kinase, EC 1.1.1.25, 2.5.1.19, 2.7.1.71, 4.2.1.10, 4.2.3.4
   ATP + shikimate → 3-phosphoshikimic acid + ADP + H+  (cytosol)
   Genes: Q5AME2
   Evidence: PMID 6355828

12. 3-phosphoshikimate 1-carboxyvinyltransferase, EC 1.1.1.25, 2.5.1.19, 2.7.1.71, 4.2.1.10, 4.2.3.4
   3-phosphoshikimic acid + phosphoenolpyruvate → 5-O-(1-carboxyvinyl)-3-phosphoshikimic acid + phosphate  (cytosol)
   Genes: Q5AME2
   Evidence: PMID 6355828

13. chorismate synthase, EC 4.2.3.5
   5-O-(1-carboxyvinyl)-3-phosphoshikimic acid → chorismate + phosphate  (cytosol)
   Genes: A0A1D8PTK1
   Evidence: PMID 8971708

14. anthranilate synthase, EC 4.1.3.27
   chorismate + L-glutamine → anthranilate + H+ + L-glutamate + pyruvate  (cytosol)
   Genes: A0A1D8PS03 and A0A1D8PFC8
   Evidence: PMID 8001582

15. anthranilate phosphoribosyltransferase, EC 2.4.2.18
   anthranilate + PRPP → diphosphate + N-(5-phospho-beta-D-ribosyl)anthranilate  (cytosol)
   Genes: A0A1D8PMR2

16. phosphoribosylanthranilate isomerase, EC 5.3.1.24
   N-(5-phospho-beta-D-ribosyl)anthranilate → 1-(2-carboxyphenylamino)-1-deoxy-D-ribulose 5-phosphate  (cytosol)
   Genes: P43073
   Evidence: PMID 348687

17. indole-3-glycerol-phosphate synthase, EC 4.1.1.48, 4.1.3.27
   1-(2-carboxyphenylamino)-1-deoxy-D-ribulose 5-phosphate + H+ → 1-C-(indol-3-yl)glycerol 3-phosphate + CO2 + H2O  (cytosol)
   Genes: A0A1D8PFC8
   Evidence: PMID 6323449

18. tryptophan synthase (indoleglycerol phosphate), EC 4.2.1.20
   1-C-(indol-3-yl)glycerol 3-phosphate + L-serine → glyceraldehyde 3-phosphate + H2O + L-tryptophan  (cytosol)
   Genes: A0A1D8PMH6
   Evidence: PMID 6342605

19. tryptophan transaminase, EC 2.6.1.39, 2.6.1.57
   2-oxoglutarate + L-tryptophan → indole-3-pyruvate + L-glutamate  (cytosol)
   Genes: A0A1D8PG20
   Evidence: PMID 9491082, 9491083

20. chorismate mutase, EC 5.4.99.5
   chorismate → prephenate  (cytosol)
   Genes: Q59TS4
   Evidence: PMID 3027508

21. prephenate dehydratase, EC 4.2.1.51
   H+ + prephenate → CO2 + H2O + keto-phenylpyruvate  (cytosol)
   Genes: A0A1D8PJH8
   Evidence: PMID 7502583
   Note: MetaNetX ID curated (PR #220)

Genes: A0A1D8PGI8, P79023, Q5AME2, A0A1D8PMR2, A0A1D8PS03, A0A1D8PFC8, Q59TS4, A0A1D8PTK1, A0A1D8PG20, P43073, A0A1D8PJH8, Q5AMP2, A0A1D8PMH6, A0A1D8PMC5